Vitamins & Cofactor Biosynthesis in an organism or community that the file does not name
Subsystem of MethanothrixSoehngeniiGP6.mdl (vicru93/Community-scale-metabolic-modelling-in-AD), a genome-scale metabolic model of an organism or community that the file does not name. It holds 3 reactions.
The model file names no subsystems; reactions are grouped by the subsystem or pathway that their identifiers have in BiGG, VMH, KEGG or MetaCyc, so a group may be only a fragment of its pathway.

reaction | equation | compartment | EC | gene rule | PMID
7,8-didemethyl-8-hydroxy-5-deazariboflavin synthetase | H2O + 2 NADP + p-hydroxyphenylpyruvate + 4--1-D-Ribitylamino-5-aminouracil → 2 NADPH + NH3 + 2 H+ + Oxalate + 7,8-didemethyl-8-hydroxy-5-deazariboflavin | cytosol | - | - | -
2-phospho-L-lactate synthase | GTP + L-Lactate → GDP + H+ + 2-phospho-L-lactate | cytosol | - | - | -
LPPG synthetase | 2-phospho-L-lactate + GTP → PPi + lactyl-(2)-diphospho-(5')-guanosine | cytosol | - | - | -